One subsystem of 495.30 (emmamglass/ProbioticsAndWomensHealth), a genome-scale metabolic model of Neisseria elongata: 41 reactions and 29 genes.
The model file names no subsystems; reactions are grouped by the subsystem or pathway that their identifiers have in BiGG, VMH, KEGG or MetaCyc, so a group may be only a fragment of its pathway.
Gene identifiers with a prefix, such as nel:NELON_03810, appear to be sequence matches in KEGG and can belong to other species.

- (R)-3-Hydroxyoctanoyl-[acyl-carrier protein] <-> H2O + (2E)-Octenoyl-[acp] in the cytosol. Fatty-Acid Synthase (EC 2.3.1.85, 2.3.1.86, 4.2.1.58), encoded by nel:NELON_03810 or nel:NELON_09615 or lpy:FIV34_14805.
- NADPH + H+ + (2E)-Octenoyl-[acp] <-> NADP + Octanoyl-ACP in the cytosol. Enoyl-[Acyl-Carrier-Protein] Reductase (Nadph) (N-C8:0) (EC 1.3.1.10, 1.3.1.39, 2.3.1.85), encoded by nel:NELON_10485.
- Octanoyl-ACP + Malonyl-acyl-carrierprotein- <-> CO2 + 3-oxodecanoyl-acp + ACP in the cytosol. 3-oxo-decanoyl-[acyl-carrier protein] synthase (EC 2.3.1.179, 2.3.1.180, 2.3.1.41), encoded by nel:NELON_03295 or nel:NELON_03805 or mum:FCL38_13010 or nel:NELON_01670 or ecor:SAMEA4412678_1072 or aok:A3BBH6_12050 or dvn:HQ394_00695.
- NADP + (R)-3-Hydroxydecanoyl-[acyl-carrier protein] <-> 3-oxodecanoyl-acp + NADPH + H+ in the cytosol. (3R)-3-Hydroxydecanoyl-[acyl-carrier-protein]:NADP+ oxidoreductase (EC 1.1.1.100, 2.3.1.85, 2.3.1.86), encoded by rhh:E0Z06_10280 or fbt:D770_24330 or nel:NELON_03300 or bts:Btus_3057 or tti:THITH_04725 or cwo:Cwoe_4387 or ava:Ava_3459 or nel:NELON_04685 or sgs:AVL59_00140.
- Butyryl-ACP + Malonyl-acyl-carrierprotein- <-> CO2 + 3-Oxohexanoyl-[acp] + ACP in the cytosol. 3-oxo-hexanoyl-[acyl-carrier protein] synthase (EC 2.3.1.179, 2.3.1.180, 2.3.1.41), encoded by nel:NELON_03295 or nel:NELON_03805 or mum:FCL38_13010 or nel:NELON_01670 or ecor:SAMEA4412678_1072 or aok:A3BBH6_12050 or dvn:HQ394_00695.
- NADP + D-3-Hydroxyhexanoyl-[acp] <-> 3-Oxohexanoyl-[acp] + NADPH in the cytosol. 3-Hydroxyhexanoyl-[Acyl-Carrier Protein] Reductase (EC 1.1.1.100, 2.3.1.85, 2.3.1.86), encoded by rhh:E0Z06_10280 or fbt:D770_24330 or nel:NELON_03300 or bts:Btus_3057 or tti:THITH_04725 or cwo:Cwoe_4387 or ava:Ava_3459 or nel:NELON_04685 or sgs:AVL59_00140.
- Myristoyl-ACP + Malonyl-acyl-carrierprotein- <-> CO2 + 3-oxohexadecanoyl-acp + ACP in the cytosol. 3-oxoacyl-[acyl-carrier-protein] synthase (EC 2.3.1.179, 2.3.1.180, 2.3.1.41), encoded by nel:NELON_03295 or nel:NELON_03805 or mum:FCL38_13010 or nel:NELON_01670 or ecor:SAMEA4412678_1072 or aok:A3BBH6_12050 or dvn:HQ394_00695.
- NADP + 2 H+ + R-3-hydroxypalmitoyl-acyl-carrierprotein- <-> 3-oxohexadecanoyl-acp + NADPH in the cytosol. (3R)-3-Hydroxypalmitoyl-[acyl-carrier-protein]:NADP+ oxidoreductase (EC 1.1.1.100, 2.3.1.85, 2.3.1.86), encoded by rhh:E0Z06_10280 or fbt:D770_24330 or nel:NELON_03300 or bts:Btus_3057 or tti:THITH_04725 or cwo:Cwoe_4387 or ava:Ava_3459 or nel:NELON_04685 or sgs:AVL59_00140.
- Dodecanoyl-ACP + Malonyl-acyl-carrierprotein- <-> CO2 + 3-oxotetradecanoyl-acp + ACP in the cytosol. Beta-Ketoacyl-Acp Synthetase (EC 2.3.1.179, 2.3.1.180, 2.3.1.41), encoded by nel:NELON_03295 or nel:NELON_03805 or mum:FCL38_13010 or nel:NELON_01670 or ecor:SAMEA4412678_1072 or aok:A3BBH6_12050 or dvn:HQ394_00695.
- NADP + HMA <-> 3-oxotetradecanoyl-acp + NADPH in the cytosol. 3-Oxo-Meristoyl-[Acyl-Carrier Protein] Reductase (EC 1.1.1.100, 2.3.1.85, 2.3.1.86), encoded by rhh:E0Z06_10280 or fbt:D770_24330 or nel:NELON_03300 or bts:Btus_3057 or tti:THITH_04725 or cwo:Cwoe_4387 or ava:Ava_3459 or nel:NELON_04685 or sgs:AVL59_00140.
- Hexanoyl-ACP + H+ + Malonyl-acyl-carrierprotein- <-> CO2 + 3-oxooctanoyl-acp + ACP in the cytosol. 3-oxo-octanoyl-[acyl-carrier protein] synthase (EC 2.3.1.179, 2.3.1.180, 2.3.1.41), encoded by nel:NELON_03295 or nel:NELON_03805 or mum:FCL38_13010 or nel:NELON_01670 or ecor:SAMEA4412678_1072 or aok:A3BBH6_12050 or dvn:HQ394_00695.
- NADP + (R)-3-Hydroxyoctanoyl-[acyl-carrier protein] <-> 3-oxooctanoyl-acp + NADPH + H+ in the cytosol. (3R)-3-Hydroxyoctanoyl-[acyl-carrier-protein]:NADP+ oxidoreductase (EC 1.1.1.100, 2.3.1.85, 2.3.1.86), encoded by rhh:E0Z06_10280 or fbt:D770_24330 or nel:NELON_03300 or bts:Btus_3057 or tti:THITH_04725 or cwo:Cwoe_4387 or ava:Ava_3459 or nel:NELON_04685 or sgs:AVL59_00140.
- Acetyl-ACP + Malonyl-acyl-carrierprotein- <-> CO2 + Acetoacetyl-ACP + ACP in the cytosol. Acetoacetyl-[Acyl-Carrier Protein] Synthase (EC 2.3.1.179, 2.3.1.180, 2.3.1.41), encoded by nel:NELON_03295 or nel:NELON_03805 or mum:FCL38_13010 or nel:NELON_01670 or ecor:SAMEA4412678_1072 or aok:A3BBH6_12050 or dvn:HQ394_00695.
- NADP + (R)-3-Hydroxybutanoyl-[acyl-carrier protein] <-> Acetoacetyl-ACP + NADPH in the cytosol. (3R)-3-Hydroxybutanoyl-[acyl-carrier protein]:NADP+ oxidoreductase (EC 1.1.1.100, 2.3.1.85, 2.3.1.86), encoded by rhh:E0Z06_10280 or fbt:D770_24330 or nel:NELON_03300 or bts:Btus_3057 or tti:THITH_04725 or cwo:Cwoe_4387 or ava:Ava_3459 or nel:NELON_04685 or sgs:AVL59_00140.
- Decanoyl-ACP + Malonyl-acyl-carrierprotein- <-> CO2 + 3-oxododecanoyl-acp + ACP in the cytosol. 3-oxo-dodecanoyl-[acyl-carrier protein] synthase (EC 2.3.1.179, 2.3.1.180, 2.3.1.41), encoded by nel:NELON_03295 or nel:NELON_03805 or mum:FCL38_13010 or nel:NELON_01670 or ecor:SAMEA4412678_1072 or aok:A3BBH6_12050 or dvn:HQ394_00695.
- NADP + D-3-Hydroxydodecanoyl-[acp] <-> 3-oxododecanoyl-acp + NADPH in the cytosol. 3-Oxo-Dodecanoyl-[Acyl-Carrier Protein] Reductase (EC 1.1.1.100, 2.3.1.85, 2.3.1.86), encoded by rhh:E0Z06_10280 or fbt:D770_24330 or nel:NELON_03300 or bts:Btus_3057 or tti:THITH_04725 or cwo:Cwoe_4387 or ava:Ava_3459 or nel:NELON_04685 or sgs:AVL59_00140.
- hexadecanoyl-acp + H+ + Malonyl-acyl-carrierprotein- <-> 3-Oxostearoyl-[acp] + CO2 + ACP in the cytosol. 3-Oxoacyl-[Acyl-Carrier-Protein] Synthase Homolog (EC 2.3.1.-, 2.3.1.179, 2.3.1.41), encoded by nel:NELON_03295 or nel:NELON_03805 or mum:FCL38_13010 or nel:NELON_01670 or ecor:SAMEA4412678_1072 or aok:A3BBH6_12050 or dvn:HQ394_00695.
- H+ + Malonyl-CoA + ACP <-> CoA + Malonyl-acyl-carrierprotein- in the cytosol. FabD (EC 2.3.1.39, 2.3.1.85, 2.3.1.86), encoded by nzo:SAMEA4504057_1586 or nel:NELON_02630.
- Acetyl-CoA + ACP <-> CoA + Acetyl-ACP in the cytosol. Acetyl-Coa Acp Transacylase (EC 2.3.1.179, 2.3.1.180, 2.3.1.38), no gene assigned.
- NAD + Octanoyl-ACP <-> NADH + H+ + (2E)-Octenoyl-[acp] in the cytosol. Trans Oct-2-Enoyl-[Acp] Reductase (EC 1.3.1.9, 2.3.1.86), encoded by nel:NELON_10485.
- D-3-Hydroxyhexanoyl-[acp] <-> (2E)-Hexenoyl-[acp] + H2O in the cytosol. Fatty-Acid Synthase (EC 2.3.1.85, 2.3.1.86, 4.2.1.58), encoded by nel:NELON_03810 or nel:NELON_09615 or lpy:FIV34_14805.
- NADPH + H+ + (2E)-Hexenoyl-[acp] <-> NADP + Hexanoyl-ACP in the cytosol. Enoyl-[Acyl-Carrier-Protein] Reductase (Nadph) (N-C6:0) (EC 1.3.1.10, 1.3.1.39, 2.3.1.85), encoded by nel:NELON_10485.
- NAD + Hexanoyl-ACP <-> NADH + H+ + (2E)-Hexenoyl-[acp] in the cytosol. Trans Hex-2-Enoyl-[Acp]-Reductase (EC 1.3.1.9, 2.3.1.86), encoded by nel:NELON_10485.
- (R)-3-Hydroxydecanoyl-[acyl-carrier protein] <-> H+ + H2O + (2E)-Decenoyl-[acp] in the cytosol. Fatty-Acid Synthase (EC 2.3.1.85, 2.3.1.86, 4.2.1.58), encoded by nel:NELON_03810 or nel:NELON_09615 or lpy:FIV34_14805.
- (2E)-Decenoyl-[acp] <-> cis-3-Decenoyl-[acyl-carrier protein] in the cytosol. decenoyl-[acyl-carrier-protein] delta2-trans-delta3-cis-isomerase (EC 5.3.3.14), encoded by nel:NELON_03810.
- NAD + Decanoyl-ACP <-> NADH + 2 H+ + (2E)-Decenoyl-[acp] in the cytosol. 2enoyl-acp reductase (c10:0) (EC 1.3.1.9, 2.3.1.86), encoded by nel:NELON_10485.
- NADPH + 2 H+ + (2E)-Decenoyl-[acp] <-> NADP + Decanoyl-ACP in the cytosol. Enoyl-[Acyl-Carrier-Protein] Reductase (Nadph) (N-C10:0) (EC 1.3.1.10, 2.3.1.85), encoded by nel:NELON_10485.
- (R)-3-Hydroxybutanoyl-[acyl-carrier protein] <-> But-2-enoyl-[acyl-carrier protein] + H2O in the cytosol. Crotonoyl-[Acyl-Carrier-Protein] Hydratase (EC 4.2.1.58), encoded by nel:NELON_03810 or nel:NELON_09615 or lpy:FIV34_14805.
- NAD + Butyryl-ACP <-> NADH + 2 H+ + But-2-enoyl-[acyl-carrier protein] in the cytosol. 2enoyl-acp reductase (c4:0) (EC 1.3.1.9, 2.3.1.86), encoded by nel:NELON_10485.
- NADPH + 2 H+ + But-2-enoyl-[acyl-carrier protein] <-> NADP + Butyryl-ACP in the cytosol. Enoyl-[Acyl-Carrier-Protein] Reductase (Nadph) (N-C4:0) (EC 1.3.1.10), encoded by nel:NELON_10485.
- D-3-Hydroxydodecanoyl-[acp] <-> (2E)-Dodecenoyl-[acp] + H2O in the cytosol. Fatty-Acid Synthase (EC 2.3.1.85, 2.3.1.86, 4.2.1.58), encoded by nel:NELON_03810 or nel:NELON_09615 or lpy:FIV34_14805.
- NAD + Dodecanoyl-ACP <-> NADH + 2 H+ + (2E)-Dodecenoyl-[acp] in the cytosol. Trans Dodec-2-Enoyl-[Acp] Reductase (EC 1.3.1.9, 2.3.1.86), encoded by nel:NELON_10485.
- NADPH + 2 H+ + (2E)-Dodecenoyl-[acp] <-> NADP + Dodecanoyl-ACP in the cytosol. Enoyl-[Acyl-Carrier-Protein] Reductase (Nadph) (N-C12:0) (EC 1.3.1.10, 1.3.1.39, 2.3.1.85), encoded by nel:NELON_10485.
- HMA <-> (2E)-Tetradecenoyl-[acp] + H2O in the cytosol. Fatty-Acid Synthase (EC 2.3.1.85, 2.3.1.86, 4.2.1.59), encoded by nel:NELON_03810 or nel:NELON_09615 or lpy:FIV34_14805.
- NAD + Myristoyl-ACP <-> NADH + 2 H+ + (2E)-Tetradecenoyl-[acp] in the cytosol. C-acyltransferase(decarboxylating, oxoacyl- and enoyl-reducing) (EC 1.3.1.9, 2.3.1.86), encoded by nel:NELON_10485.
- NADP + Myristoyl-ACP <-> NADPH + 2 H+ + (2E)-Tetradecenoyl-[acp] in the cytosol. C-acyltransferase(decarboxylating, oxoacyl- and enoyl-reducing and (EC 1.3.1.10, 2.3.1.85), encoded by nel:NELON_10485.
- R-3-hydroxypalmitoyl-acyl-carrierprotein- + 2 H+ <-> (2E)-Hexadecenoyl-[acp] + H2O in the cytosol. Fatty-Acid Synthase (EC 2.3.1.85, 2.3.1.86, 4.2.1.61), encoded by nel:NELON_03810 or nel:NELON_09615 or lpy:FIV34_14805.
- NADPH + H+ + (2E)-Hexadecenoyl-[acp] <-> NADP + hexadecanoyl-acp in the cytosol. Hexadecanoyl-[Acyl-Carrier Protein:Malonyl-Coa (EC 1.3.1.10, 2.3.1.85), encoded by nel:NELON_10485.
- NAD + hexadecanoyl-acp <-> NADH + H+ + (2E)-Hexadecenoyl-[acp] in the cytosol. 2enoyl-acp reductase (c16:0) (EC 1.3.1.9, 2.3.1.86), encoded by nel:NELON_10485.
- ATP + CoA + Palmitate -> PPi + AMP + H+ + Palmitoyl-CoA in the cytosol. Acyl-Coenzyme A Ligase (EC 6.2.1.3), encoded by bgm:CAL15_20670 or brc:BCCGELA001_04800 or nel:NELON_06050.
- ATP + Acetyl-CoA + H2CO3 -> ADP + Phosphate + H+ + Malonyl-CoA in the cytosol. ACCOACr (EC 6.4.1.2), encoded by nel:NELON_06760 or nel:NELON_10675 or nel:NELON_09975 or nel:NELON_09965.

Subsystem: Fatty acid biosynthesis